# De Novo Triacylglycerol Biosynthesis TG(22:0/20:2(11Z,14Z)/24:1(15Z)) (PW162968)

Organism: Bos taurus
Category: Metabolic
Propagated by homology from PW037134

## Summary
A triglyceride (TG, triacylglycerol, TAG, or triacylglyceride) is an ester derived from glycerol and three fatty acids. Triglycerides are the main constituents of body fat in humans and other animals, as well as vegetable fat. They are also present in the blood to enable the bidirectional transference of adipose fat and blood glucose from the liver, and are a major component of human skin oils. (Wikipedia) De novo biosynthesis of triglycerides is also known as the phosphatidic acid pathway, and it is mainly associated with the liver and adipose tissue. All membrane-localized enzymes are coloured dark green in the image. First, dihydroxyacetone phosphate (or glycerone phosphate) from glycolysis is used by the cytosolic enzyme glycerol-3-phosphate dehydrogenase [NAD(+)] to synthesize sn-glycerol 3-phosphate. Second, the mitochondrial outer membrane enzyme glycerol-3-phosphate acyltransferase esterifies an acyl-group to the sn-1 position of sn-glycerol 3-phosphate to form 1-acyl-sn-glycerol 3-phosphate (lysophosphatidic acid or LPA). The next three steps are localized to the endoplasmic reticulum membrane. The enzyme 1-acyl-sn-glycerol-3-phosphate acyltransferase converts LPA into phosphatidic acid (1,2-diacyl-sn-glycerol 3-phosphate) by esterifying an acyl-group to the sn-2 position of the glycerol backbone. Next, magnesium-dependent phosphatidate phosphatase catalyzes the conversion of phosphatidic acid into diacylglycerol. Last, the enzyme diacylglycerol O-acyltransferase synthesizes triacylglycerol from diacylglycerol and a fatty acyl-CoA.

## Reactions among these elements
1. Dihydroxyacetone phosphate + NADH => Glycerol 3-phosphate + NAD; catalysed by Glycerol-3-phosphate dehydrogenase [NAD(+)], cytoplasmic (GPD1)
2. Docosanoyl-CoA + Glycerol 3-phosphate => Coenzyme A + LysoPA(22:0/0:0); catalysed by Glycerol-3-phosphate acyltransferase (GNPAT)
3. LysoPA(22:0/0:0) + Eicosadienoyl-CoA => Coenzyme A + PA(22:0/20:2(11Z,14Z)); catalysed by 1-Acyl-sn-glycerol-3-phosphate acyltransferase
4. PA(22:0/20:2(11Z,14Z)) + Water => DG(22:0/20:2(11Z,14Z)/0:0) + Phosphate; catalysed by Phosphatidate phosphatase
5. DG(22:0/20:2(11Z,14Z)/0:0) + Nervonoyl-CoA => TG(22:0/20:2(11Z,14Z)/24:1(15Z)) + Coenzyme A; catalysed by Diacylglycerol O-acyltransferase

## Proteins
Glycerol-3-phosphate dehydrogenase [NAD(+)], cytoplasmic (GPD1, Q5EA88)

## Metabolites
Coenzyme A; DG(22:0/20:2(11Z,14Z)/0:0); Dihydroxyacetone phosphate; Docosanoyl-CoA; Eicosadienoyl-CoA; Glycerol 3-phosphate; Hydrogen Ion; LysoPA(22:0/0:0); NAD; NADH; Nervonoyl-CoA; PA(22:0/20:2(11Z,14Z)); Phosphate; TG(22:0/20:2(11Z,14Z)/24:1(15Z)); Water